Biosynthesis of siderophore group nonribosomal peptides in Salmonella paratyphi A (strain AKU_12601)
Subsystem of Path2Models BMID000000141324, a genome-scale metabolic model of Salmonella paratyphi A (strain AKU_12601). It holds 3 reactions and 8 genes.
The model assigns no subsystems; reactions are grouped by the KEGG pathway of their KEGG reaction, so a group may be only a fragment of its pathway. Arrows are two-way because the pipeline did not curate directions.

- chorismate(2-) <=> isochorismate(2-) in the intracellular. chorismate hydroxymutase (EC 5.4.4.2, 5.4.99.6), encoded by SSPA0517 or SSPA1989 or MetaCyc_GH9O_669_MONOMER or MetaCyc_GH9O_2961_MONOMER. KEGG R01717.
- H2O + isochorismate(2-) <=> 2,3-dihydroxy-2,3-dihydrobenzoate + pyruvate in the intracellular. Isochorismate pyruvate-hydrolase (EC 3.3.2.1), encoded by SSPA1987 or MetaCyc_GH9O_2959_MONOMER. KEGG R03037.
- H(+) + NADH(2-) + 2,3-dihydroxybenzoate <=> 2,3-dihydroxy-2,3-dihydrobenzoate + NAD(+) in the intracellular. 2,3-dihydro-2,3-dihydroxybenzoate:NAD+ oxidoreductase (EC 1.3.1.28), encoded by SSPA1986 or MetaCyc_GH9O_2958_MONOMER. KEGG R01505.

Genes: SSPA0517, SSPA1989, MetaCyc_GH9O_669_MONOMER, MetaCyc_GH9O_2961_MONOMER, SSPA1986, MetaCyc_GH9O_2958_MONOMER, SSPA1987, MetaCyc_GH9O_2959_MONOMER